Cardiolipin Biosynthesis CL(20:2(11Z,14Z)/18:0/22:6(4Z,7Z,10Z,13Z,16Z,19Z)/22:6(4Z,7Z,10Z,13Z,16Z,19Z)) (SMP0694197)

Organism: Rattus norvegicus
Category: Metabolite Pathway / Metabolic

Description
Cardiolipin (CL) is an important component of the inner mitochondrial membrane where it constitutes about 20% of the total lipid composition. It is essential for the optimal function of numerous enzymes that are involved in mitochondrial energy metabolism (Wikipedia). Cardiolipin biosynthesis occurs mainly in the mitochondria, but there also exists an alternative synthesis route for CDP-diacylglycerol that takes place in the endoplasmic reticulum. This second route may supplement this pathway. All membrane-localized enzymes are coloured dark green in the image. First, dihydroxyacetone phosphate (or glycerone phosphate) from glycolysis is used by the cytosolic enzyme glycerol-3-phosphate dehydrogenase [NAD(+)] to synthesize sn-glycerol 3-phosphate. Second, the mitochondrial outer membrane enzyme glycerol-3-phosphate acyltransferase esterifies an acyl-group to the sn-1 position of sn-glycerol 3-phosphate to form 1-acyl-sn-glycerol 3-phosphate (lysophosphatidic acid or LPA). Third, the enzyme 1-acyl-sn-glycerol-3-phosphate acyltransferase converts LPA into phosphatidic acid (PA or 1,2-diacyl-sn-glycerol 3-phosphate) by esterifying an acyl-group to the sn-2 position of the glycerol backbone. PA is then transferred to the inner mitochondrial membrane to continue cardiolipin synthesis. Fourth, magnesium-dependent phosphatidate cytidylyltransferase catalyzes the conversion of PA into CDP-diacylglycerol. Fifth, CDP-diacylglycerol--glycerol-3-phosphate 3-phosphatidyltransferase synthesizes phosphatidylglycerophosphate (PGP). Sixth, phosphatidylglycerophosphatase and protein-tyrosine phosphatase dephosphorylates PGP to form phosphatidylglycerol (PG). Last, cardiolipin synthase catalyzes the synthesis of cardiolipin by transferring a phosphatidyl group from a second CDP-diacylglycerol to PG. It requires a divalent metal cation cofactor.

References
PMID 15057822, PMID 22673903, PMID 15489334, PMID 15632090